A KEGG organism pathway
Organism: Corynebacterium hansenii (Prokaryotes > Bacteria > Actinomycetota > Corynebacterium)
Genes are placed on KEGG's reference pathway by orthology. The organism may not use every step.

[Reaction sequence 1]
(1) beta-D-Glucose 6-phosphate => D-Glucono-1,5-lactone 6-phosphate. beta-D-Glucose 6-phosphate + NADP+ <=> D-Glucono-1,5-lactone 6-phosphate + NADPH + H+ (R02736, EC 1.1.1.363, 1.1.1.49). Catalysed by glucose-6-phosphate 1-dehydrogenase: zwf (CHAN_06765). Alternatively: beta-D-Glucose 6-phosphate + NAD+ <=> D-Glucono-1,5-lactone 6-phosphate + NADH + H+ (R10907, EC 1.1.1.363). Catalysed by glucose-6-phosphate 1-dehydrogenase: zwf.
(2) D-Glucono-1,5-lactone 6-phosphate => 6-Phospho-D-gluconate. D-Glucono-1,5-lactone 6-phosphate + H2O <=> 6-Phospho-D-gluconate (R02035, EC 3.1.1.31). Catalysed by 6-phosphogluconolactonase: pgl (CHAN_06755).
(3) 6-Phospho-D-gluconate => D-Ribulose 5-phosphate. 6-Phospho-D-gluconate + NADP+ <=> D-Ribulose 5-phosphate + CO2 + NADPH + H+ (R01528, EC 1.1.1.44). Catalysed by 6-phosphogluconate dehydrogenase: gndA (CHAN_07400). Alternatively: 6-Phospho-D-gluconate + NAD+ <=> D-Ribulose 5-phosphate + CO2 + NADH + H+ (R10221, EC 1.1.1.343). Catalysed by 6-phosphogluconate dehydrogenase: gndA.
(4) D-Ribulose 5-phosphate <=> D-Xylulose 5-phosphate (R01529, EC 5.1.3.1). Catalysed by ribulose-phosphate 3-epimerase: rpe (CHAN_06680).
(5) From the product of step 3: D-Ribulose 5-phosphate <=> D-Ribose 5-phosphate. D-Ribose 5-phosphate <=> D-Ribulose 5-phosphate (R01056, EC 5.3.1.6). Catalysed by ribose 5-phosphate isomerase B: rpiB (CHAN_03620).
(6) D-Ribose 5-phosphate + D-Xylulose 5-phosphate <=> Sedoheptulose 7-phosphate + D-Glyceraldehyde 3-phosphate. Sedoheptulose 7-phosphate + D-Glyceraldehyde 3-phosphate <=> D-Ribose 5-phosphate + D-Xylulose 5-phosphate (R01641, EC 2.2.1.1). Catalysed by transketolase: tkt (CHAN_06775).
(7) Sedoheptulose 7-phosphate + D-Glyceraldehyde 3-phosphate <=> D-Erythrose 4-phosphate + D-Fructose 6-phosphate (R08575, EC 2.2.1.2). Catalysed by transaldolase: tal (CHAN_06770).
(8) D-Erythrose 4-phosphate + D-Xylulose 5-phosphate <=> D-Fructose 6-phosphate + D-Glyceraldehyde 3-phosphate. D-Fructose 6-phosphate + D-Glyceraldehyde 3-phosphate <=> D-Erythrose 4-phosphate + D-Xylulose 5-phosphate (R01067, EC 2.2.1.1). Catalysed by transketolase: tkt.
(9) D-Fructose 6-phosphate <=> alpha-D-Glucose 6-phosphate. alpha-D-Glucose 6-phosphate <=> D-Fructose 6-phosphate (R13199, EC 5.3.1.9). Catalysed by glucose-6-phosphate isomerase: pgi (CHAN_02505).
(10) alpha-D-Glucose 6-phosphate <=> beta-D-Glucose 6-phosphate (R02739, EC 5.3.1.9). Catalysed by glucose-6-phosphate isomerase: pgi.

[Reaction sequence 2]
(1) alpha-D-Glucose => alpha-D-Glucose 6-phosphate. ATP + alpha-D-Glucose <=> ADP + alpha-D-Glucose 6-phosphate (R01786, EC 2.7.1.2). Catalysed by glucokinase: glkA (CHAN_08810). Alternatively: Polyphosphate + alpha-D-Glucose <=> Polyphosphate + alpha-D-Glucose 6-phosphate (R02189, EC 2.7.1.63). Catalysed by polyphosphate glucokinase: ppgK (CHAN_06205).
(2) alpha-D-Glucose 6-phosphate <=> D-Fructose 6-phosphate. Reaction R13199 (pgi), as in step 9 of reaction sequence 1.
(3) D-Fructose 6-phosphate => D-Fructose 1,6-bisphosphate. ATP + D-Fructose 6-phosphate <=> ADP + D-Fructose 1,6-bisphosphate (R00756, EC 2.7.1.11). Catalysed by ATP-dependent phosphofructokinase / diphosphate-dependent phosphofructokinase: pfkA (CHAN_04945).
(4) D-Fructose 1,6-bisphosphate <=> Glycerone phosphate + D-Glyceraldehyde 3-phosphate (R01068, EC 4.1.2.13). Catalysed by fructose-bisphosphate aldolase, class I: fda (CHAN_12890).
(5) Glycerone phosphate <=> D-Glyceraldehyde 3-phosphate. D-Glyceraldehyde 3-phosphate <=> Glycerone phosphate (R01015, EC 5.3.1.1). Catalysed by triosephosphate isomerase (TIM): tpiA (CHAN_06740).
(6) D-Glyceraldehyde 3-phosphate <=> 3-Phospho-D-glyceroyl phosphate. D-Glyceraldehyde 3-phosphate + Orthophosphate + NAD+ <=> 3-Phospho-D-glyceroyl phosphate + NADH + H+ (R01061, EC 1.2.1.12). Catalysed by glyceraldehyde 3-phosphate dehydrogenase (phosphorylating): gap1 (CHAN_06730), gap2 (CHAN_10560).
(7) 3-Phospho-D-glyceroyl phosphate <=> 3-Phospho-D-glycerate. ATP + 3-Phospho-D-glycerate <=> ADP + 3-Phospho-D-glyceroyl phosphate (R01512, EC 2.7.2.3). Catalysed by phosphoglycerate kinase: pgk (CHAN_06735).
(8) 3-Phospho-D-glycerate <=> 2-Phospho-D-glycerate. 2-Phospho-D-glycerate <=> 3-Phospho-D-glycerate (R01518, EC 5.4.2.11). Catalysed by 2,3-bisphosphoglycerate-dependent phosphoglycerate mutase: gpmA (CHAN_01425).
(9) 2-Phospho-D-glycerate <=> Phosphoenolpyruvate. 2-Phospho-D-glycerate <=> Phosphoenolpyruvate + H2O (R00658, EC 4.2.1.11). Catalysed by enolase 1/2/3: eno (CHAN_10190).
(10) Phosphoenolpyruvate => Pyruvate. ATP + Pyruvate <=> ADP + Phosphoenolpyruvate (R00200, EC 2.7.1.40). Catalysed by pyruvate kinase: pyk1 (CHAN_08010), pyk2 (CHAN_13345).

[Reaction sequence 3]
(1) Acetyl-CoA + Oxaloacetate <=> Citrate. Citrate + CoA <=> Acetyl-CoA + H2O + Oxaloacetate (R00351, EC 2.3.3.1, 2.3.3.5). Catalysed by citrate synthase: gltA2 (CHAN_11395); 2-methylcitrate synthase: prpC2 (CHAN_11260).
(2) Citrate => Isocitrate. Citrate <=> cis-Aconitate + H2O (R01325, EC 4.2.1.3). Catalysed by aconitate hydratase: acn (CHAN_06905). Then: Isocitrate <=> cis-Aconitate + H2O (R01900, EC 4.2.1.3). Catalysed by aconitate hydratase: acn. Alternatively: Citrate <=> Isocitrate (R01324, EC 4.2.1.3). Catalysed by aconitate hydratase: acn.
(3) Isocitrate => 2-Oxoglutarate. Isocitrate + NADP+ <=> Oxalosuccinate + NADPH + H+ (R01899, EC 1.1.1.42). Catalysed by isocitrate dehydrogenase: icd (CHAN_02390). Then: Oxalosuccinate <=> 2-Oxoglutarate + CO2 (R00268, EC 1.1.1.42). Catalysed by isocitrate dehydrogenase: icd. Alternatively: Isocitrate + NADP+ <=> 2-Oxoglutarate + CO2 + NADPH + H+ (R00267, EC 1.1.1.42). Catalysed by isocitrate dehydrogenase: icd.
(4) 2-Oxoglutarate + Enzyme N6-(lipoyl)lysine => [Dihydrolipoyllysine-residue succinyltransferase] S-succinyldihydrolipoyllysine. 2-Oxoglutarate + Thiamin diphosphate <=> 3-Carboxy-1-hydroxypropyl-ThPP + CO2 (R00621, EC 1.2.4.2). Catalysed by multifunctional 2-oxoglutarate metabolism enzyme: odhA (CHAN_04470). Then: 3-Carboxy-1-hydroxypropyl-ThPP + Enzyme N6-(lipoyl)lysine <=> [Dihydrolipoyllysine-residue succinyltransferase] S-succinyldihydrolipoyllysine + Thiamin diphosphate (R03316, EC 1.2.4.2). Catalysed by multifunctional 2-oxoglutarate metabolism enzyme: odhA. Alternatively: 2-Oxoglutarate + Enzyme N6-(lipoyl)lysine <=> [Dihydrolipoyllysine-residue succinyltransferase] S-succinyldihydrolipoyllysine + CO2 (R01700, EC 1.2.4.2). Catalysed by multifunctional 2-oxoglutarate metabolism enzyme: odhA.
(5) [Dihydrolipoyllysine-residue succinyltransferase] S-succinyldihydrolipoyllysine => Succinyl-CoA + Enzyme N6-(dihydrolipoyl)lysine. Succinyl-CoA + Enzyme N6-(dihydrolipoyl)lysine <=> CoA + [Dihydrolipoyllysine-residue succinyltransferase] S-succinyldihydrolipoyllysine (R02570, EC 2.3.1.61). Catalysed by multifunctional 2-oxoglutarate metabolism enzyme: odhA.
(6) Enzyme N6-(dihydrolipoyl)lysine => Enzyme N6-(lipoyl)lysine. Enzyme N6-(dihydrolipoyl)lysine + NAD+ <=> Enzyme N6-(lipoyl)lysine + NADH + H+ (R07618, EC 1.8.1.4). Catalysed by dihydrolipoyl dehydrogenase: lpd (CHAN_01290).
(7) Succinyl-CoA <=> Succinate. Succinyl-CoA + Acetate <=> Acetyl-CoA + Succinate (R10343, EC 2.8.3.18). Catalysed by succinyl-CoA:acetate CoA-transferase: cat1 (CHAN_05060).
(8) Succinate <=> Fumarate. Quinone + Succinate <=> Hydroquinone + Fumarate (R02164, EC 1.3.5.1). Catalysed by succinate dehydrogenase flavoprotein subunit: frdA (CHAN_01330); succinate dehydrogenase iron-sulfur subunit: frdB (CHAN_01335); succinate dehydrogenase cytochrome b subunit: sdhC (CHAN_01325).
(9) Fumarate <=> (S)-Malate. (S)-Malate <=> Fumarate + H2O (R01082, EC 4.2.1.2). Catalysed by fumarate hydratase, class II: fumC (CHAN_10025).
(10) (S)-Malate => Oxaloacetate. (S)-Malate + NAD+ <=> Oxaloacetate + NADH + H+ (R00342, EC 1.1.1.37). Catalysed by malate dehydrogenase: mdh (CHAN_03695). Alternatively: (S)-Malate + Quinone <=> Oxaloacetate + Hydroquinone (R00361, EC 1.1.5.4). Catalysed by malate dehydrogenase (quinone): mqo (CHAN_05685).

[Reaction sequence 4 (genes listed for only part of it)]
(1) Oxaloacetate + Propanoyl-CoA <=> 2-Methylcitrate. 2-Methylcitrate + CoA <=> Propanoyl-CoA + Oxaloacetate + H2O (R00931, EC 2.3.3.5). Catalysed by 2-methylcitrate synthase: prpC2.
(2) 2-Methylcitrate => 2-Methyl-trans-aconitate. Reaction R11263. No gene is listed for this step.
(3) 2-Methyl-trans-aconitate => (Z)-But-2-ene-1,2,3-tricarboxylate. Reaction R11264. No gene is listed for this step.
- Alternative to steps 2-3: 2-Methylcitrate => (Z)-But-2-ene-1,2,3-tricarboxylate. 2-Methylcitrate <=> (Z)-But-2-ene-1,2,3-tricarboxylate + H2O (R04424, EC 4.2.1.79). Catalysed by 2-methylcitrate dehydratase: prpD (CHAN_11270).
(4) (Z)-But-2-ene-1,2,3-tricarboxylate <=> (2S,3R)-3-Hydroxybutane-1,2,3-tricarboxylate. (2S,3R)-3-Hydroxybutane-1,2,3-tricarboxylate <=> (Z)-But-2-ene-1,2,3-tricarboxylate + H2O (R04425, EC 4.2.1.99). Catalysed by aconitate hydratase A / 2-methylisocitrate dehydratase: acn.
(5) (2S,3R)-3-Hydroxybutane-1,2,3-tricarboxylate <=> Succinate. (2S,3R)-3-Hydroxybutane-1,2,3-tricarboxylate <=> Pyruvate + Succinate (R00409, EC 4.1.3.30). Catalysed by isocitrate/methylisocitrate lyase: aceA (CHAN_01305); methylisocitrate lyase: prpB (CHAN_11265).
(6) Succinate <=> Fumarate. Reaction R02164 (frdA, frdB, sdhC), as in step 8 of reaction sequence 3.
(7) Fumarate <=> (S)-Malate. Reaction R01082 (fumC), as in step 9 of reaction sequence 3.
(8) (S)-Malate => Oxaloacetate. Reaction R00342 (mdh), as in step 10 of reaction sequence 3. Alternatively: Reaction R00361 (mqo), as in step 10 of reaction sequence 3.

[Reaction sequence 5]
(1) Acetyl-CoA + Oxaloacetate <=> Citrate. Reaction R00351 (gltA2, prpC2), as in step 1 of reaction sequence 3.
(2) Citrate => cis-Aconitate. Reaction R01325 (acn), as in step 2 of reaction sequence 3.
(3) cis-Aconitate => Isocitrate. Reaction R01900 (acn), as in step 2 of reaction sequence 3.
(4) Isocitrate => Glyoxylate. Isocitrate <=> Succinate + Glyoxylate (R00479, EC 4.1.3.1). Catalysed by isocitrate/methylisocitrate lyase: aceA.
(5) Acetyl-CoA + Glyoxylate <=> (S)-Malate. (S)-Malate + CoA <=> Acetyl-CoA + H2O + Glyoxylate (R00472, EC 2.3.3.9). Catalysed by malate synthase: glcB (CHAN_01310).
(6) (S)-Malate <=> Oxaloacetate. Reaction R00342 (mdh), as in step 10 of reaction sequence 3.

[Reaction sequence 6]
(1) Glycine + Lipoylprotein <=> [Protein]-S8-aminomethyldihydrolipoyllysine + CO2 (R03425, EC 1.4.4.2). Catalysed by glycine cleavage system P protein (glycine dehydrogenase): gcvP (CHAN_00305).
(2) [Protein]-S8-aminomethyldihydrolipoyllysine + Tetrahydrofolate <=> Dihydrolipoylprotein + 5,10-Methylenetetrahydrofolate + Ammonia (R04125, EC 2.1.2.10). Catalysed by glycine cleavage system T protein (aminomethyltransferase): gcvT1 (CHAN_00310), gcvT2 (CHAN_11320).
(3) Dihydrolipoylprotein => Lipoylprotein. Dihydrolipoylprotein + NAD+ <=> Lipoylprotein + NADH + H+ (R03815, EC 1.8.1.4). Catalysed by dihydrolipoyl dehydrogenase: lpd.
(4) From the substrate of step 2: Glycine + Tetrahydrofolate => Ammonia + 5,10-Methylenetetrahydrofolate. Glycine + Tetrahydrofolate + NAD+ <=> 5,10-Methylenetetrahydrofolate + Ammonia + CO2 + NADH + H+ (R01221, EC 1.4.1.27). Catalysed by glycine cleavage system P protein (glycine dehydrogenase): gcvP; dihydrolipoyl dehydrogenase: lpd; glycine cleavage system T protein (aminomethyltransferase): gcvT1, gcvT2; glycine cleavage system H protein: gcvH (CHAN_00315).

[Reaction sequence 7]
(1) 3-Phospho-D-glycerate => 3-Phosphonooxypyruvate. 3-Phospho-D-glycerate + NAD+ <=> 3-Phosphonooxypyruvate + NADH + H+ (R01513, EC 1.1.1.95). Catalysed by D-3-phosphoglycerate dehydrogenase / 2-oxoglutarate reductase: serA (CHAN_05040).
(2) 3-Phosphonooxypyruvate => O-Phospho-L-serine. O-Phospho-L-serine + 2-Oxoglutarate <=> 3-Phosphonooxypyruvate + L-Glutamate (R04173, EC 2.6.1.52). Catalysed by phosphoserine aminotransferase: serC (CHAN_11400).
(3) O-Phospho-L-serine => L-Serine. O-Phospho-L-serine + H2O <=> L-Serine + Orthophosphate (R00582, EC 3.1.3.3). Catalysed by phosphoserine phosphatase: serB3 (CHAN_03045).

[Reaction sequence 8]
(1) Propanoyl-CoA => (S)-Methylmalonyl-CoA. ATP + Propanoyl-CoA + HCO3- <=> ADP + Orthophosphate + (S)-Methylmalonyl-CoA (R01859, EC 6.4.1.3). Catalysed by acetyl-CoA/propionyl-CoA/long-chain acyl-CoA carboxylase, biotin carboxylase, biotin carboxyl carrier protein: accC1 (CHAN_11245); propionyl-CoA/long-chain acyl-CoA carboxylase carboxyl transferase subunit: accD1 (CHAN_11215), accD2 (CHAN_11220); acyl-CoA carboxylase epsilon subunit: CHAN_11225.
(2) (S)-Methylmalonyl-CoA => (R)-Methylmalonyl-CoA. (R)-Methylmalonyl-CoA <=> (S)-Methylmalonyl-CoA (R02765, EC 5.1.99.1). Catalysed by methylmalonyl-CoA/ethylmalonyl-CoA epimerase: CHAN_04805.
(3) (R)-Methylmalonyl-CoA <=> Succinyl-CoA (R00833, EC 5.4.99.2). Catalysed by methylmalonyl-CoA mutase: mutA (CHAN_06975), mutB (CHAN_06980).

[Reaction sequence 9]
(1) L-Serine => O-Acetyl-L-serine. L-Serine + Acetyl-CoA <=> O-Acetyl-L-serine + CoA (R00586, EC 2.3.1.30). Catalysed by serine O-acetyltransferase: cysE (CHAN_11585).
(2) O-Acetyl-L-serine + Hydrogen sulfide => L-Cysteine. O-Acetyl-L-serine + Hydrogen sulfide <=> L-Cysteine + Acetate (R00897, EC 2.5.1.47). Catalysed by cysteine synthase: cysK1 (CHAN_11580).

[Reaction sequence 10]
(1) Acetyl-CoA <=> Acetyl phosphate. Acetyl-CoA + Orthophosphate <=> CoA + Acetyl phosphate (R00230, EC 2.3.1.8). Catalysed by phosphate acetyltransferase: pta (CHAN_12685).
(2) Acetyl phosphate <=> Acetate. ATP + Acetate <=> ADP + Acetyl phosphate (R00315, EC 2.7.2.1). Catalysed by acetate kinase: ackA (CHAN_12680).

[Reaction sequence 11 (genes listed for only part of it)]
(1) CO2 + D-Ribulose 1,5-bisphosphate => 3-Phospho-D-glycerate. Reaction R00024. No gene is listed for this step.
(2) 3-Phospho-D-glycerate <=> 3-Phospho-D-glyceroyl phosphate. Reaction R01512 (pgk), as in step 7 of reaction sequence 2.
(3) 3-Phospho-D-glyceroyl phosphate <=> D-Glyceraldehyde 3-phosphate. Reaction R01061 (gap1, gap2), as in step 6 of reaction sequence 2.
(4) D-Glyceraldehyde 3-phosphate <=> Glycerone phosphate. Reaction R01015 (tpiA), as in step 5 of reaction sequence 2.
(5) D-Glyceraldehyde 3-phosphate + Glycerone phosphate <=> D-Fructose 1,6-bisphosphate. Reaction R01068 (fda), as in step 4 of reaction sequence 2.
(6) D-Fructose 1,6-bisphosphate => D-Fructose 6-phosphate. D-Fructose 1,6-bisphosphate + H2O <=> D-Fructose 6-phosphate + Orthophosphate (R00762, EC 3.1.3.11). Catalysed by fructose-1,6-bisphosphatase II: glpX (CHAN_10020).
(7) D-Fructose 6-phosphate + D-Glyceraldehyde 3-phosphate <=> D-Erythrose 4-phosphate + D-Xylulose 5-phosphate. Reaction R01067 (tkt), as in step 8 of reaction sequence 1.
(8) D-Erythrose 4-phosphate + Glycerone phosphate => Sedoheptulose 1,7-bisphosphate. Sedoheptulose 1,7-bisphosphate <=> Glycerone phosphate + D-Erythrose 4-phosphate (R01829, EC 4.1.2.13). Catalysed by fructose-bisphosphate aldolase, class I: fda.
(9) From the product of step 7: D-Erythrose 4-phosphate + D-Fructose 6-phosphate <=> Sedoheptulose 7-phosphate + D-Glyceraldehyde 3-phosphate. Reaction R08575 (tal), as in step 7 of reaction sequence 1.
(10) From the product of step 8: Sedoheptulose 1,7-bisphosphate => Sedoheptulose 7-phosphate. Reaction R01845. No gene is listed for this step.
(11) Sedoheptulose 7-phosphate + D-Glyceraldehyde 3-phosphate <=> D-Ribose 5-phosphate + D-Xylulose 5-phosphate. Reaction R01641 (tkt), as in step 6 of reaction sequence 1.
(12) D-Ribose 5-phosphate <=> D-Ribulose 5-phosphate. Reaction R01056 (rpiB), as in step 5 of reaction sequence 1.
(13) From the product of step 11: D-Xylulose 5-phosphate <=> D-Ribulose 5-phosphate. Reaction R01529 (rpe), as in step 4 of reaction sequence 1.
(14) D-Ribulose 5-phosphate => D-Ribulose 1,5-bisphosphate. Reaction R01523. No gene is listed for this step.

[Further reactions]
- Acetyl-CoA => Malonyl-CoA. ATP + Acetyl-CoA + HCO3- <=> ADP + Orthophosphate + Malonyl-CoA (R00742, EC 6.4.1.2). Catalysed by acetyl-CoA/propionyl-CoA/long-chain acyl-CoA carboxylase, biotin carboxylase, biotin carboxyl carrier protein: accC1.
- 3-Hydroxypropionyl-CoA => Propenoyl-CoA. 3-Hydroxypropionyl-CoA <=> Propenoyl-CoA + H2O (R03045, EC 4.2.1.17). Catalysed by 3-hydroxyacyl-CoA dehydrogenase / enoyl-CoA hydratase / 3-hydroxybutyryl-CoA epimerase: fadB1 (CHAN_04180), fadJ (CHAN_13080).
- Crotonoyl-CoA <=> (S)-3-Hydroxybutanoyl-CoA. (S)-3-Hydroxybutanoyl-CoA <=> Crotonoyl-CoA + H2O (R03026, EC 4.2.1.17). Catalysed by 3-hydroxyacyl-CoA dehydrogenase / enoyl-CoA hydratase / 3-hydroxybutyryl-CoA epimerase: fadB1, fadJ.
- (S)-3-Hydroxybutanoyl-CoA <=> Acetoacetyl-CoA. (S)-3-Hydroxybutanoyl-CoA + NAD+ <=> Acetoacetyl-CoA + NADH + H+ (R01975, EC 1.1.1.35). Catalysed by 3-hydroxyacyl-CoA dehydrogenase / enoyl-CoA hydratase / 3-hydroxybutyryl-CoA epimerase: fadB1, fadJ.
- Acetoacetyl-CoA <=> Acetyl-CoA. 2 Acetyl-CoA <=> CoA + Acetoacetyl-CoA (R00238, EC 2.3.1.9). Catalysed by acetyl-CoA C-acetyltransferase: CHAN_02620, fadA1 (CHAN_04175), fadI (CHAN_11830), fadA2 (CHAN_13075).
- Pyruvate => Phosphoenolpyruvate. ATP + Pyruvate + H2O <=> AMP + Phosphoenolpyruvate + Orthophosphate (R00199, EC 2.7.9.2). Catalysed by pyruvate, water dikinase: ppsA1 (CHAN_03510).
- Phosphoenolpyruvate => Oxaloacetate. Orthophosphate + Oxaloacetate <=> H2O + Phosphoenolpyruvate + CO2 (R00345, EC 4.1.1.31). Catalysed by phosphoenolpyruvate carboxylase: ppc (CHAN_06745).
- (2S)-Ethylmalonyl-CoA <=> (2R)-Ethylmalonyl-CoA (R09979, EC 5.1.99.1). Catalysed by methylmalonyl-CoA/ethylmalonyl-CoA epimerase: CHAN_04805.
- Pyruvate => Oxaloacetate. ATP + Pyruvate + HCO3- <=> ADP + Orthophosphate + Oxaloacetate (R00344, EC 6.4.1.1). Catalysed by pyruvate carboxylase: accA1 (CHAN_00155), accC2 (CHAN_11255).
- Hydrogen peroxide => Oxygen. 2 Hydrogen peroxide <=> Oxygen + 2 H2O (R00009, EC 1.11.1.6). Catalysed by catalase: katE (CHAN_00445), katA (CHAN_00980).
- Glycine => L-Serine. 5,10-Methylenetetrahydrofolate + Glycine + H2O <=> Tetrahydrofolate + L-Serine (R00945, EC 2.1.2.1). Catalysed by glycine hydroxymethyltransferase: glyA1 (CHAN_10105).
- (S)-Malate <=> Pyruvate. (S)-Malate + NAD+ <=> Pyruvate + CO2 + NADH + H+ (R00214, EC 1.1.1.38). Catalysed by malate dehydrogenase (oxaloacetate-decarboxylating): CHAN_07895.
- Acetate => Acetyl-CoA. ATP + Acetate + CoA <=> AMP + Diphosphate + Acetyl-CoA (R00235, EC 6.2.1.1). Catalysed by acetyl-CoA synthetase: acsA (CHAN_12040).
- 10-Formyltetrahydrofolate => 5,10-Methenyltetrahydrofolate. 5,10-Methenyltetrahydrofolate + H2O <=> 10-Formyltetrahydrofolate + H+ (R01655, EC 3.5.4.9). Catalysed by methylenetetrahydrofolate dehydrogenase (NADP+) / methenyltetrahydrofolate cyclohydrolase: folD (CHAN_02335).
- 5,10-Methenyltetrahydrofolate => 5,10-Methylenetetrahydrofolate. 5,10-Methylenetetrahydrofolate + NADP+ <=> 5,10-Methenyltetrahydrofolate + NADPH (R01220, EC 1.5.1.5). Catalysed by methylenetetrahydrofolate dehydrogenase (NADP+) / methenyltetrahydrofolate cyclohydrolase: folD.
- 5,10-Methylenetetrahydrofolate => 5-Methyltetrahydrofolate. 5-Methyltetrahydrofolate + NAD+ <=> 5,10-Methylenetetrahydrofolate + NADH + H+ (R07168, EC 1.5.1.54). Catalysed by methylenetetrahydrofolate reductase (NADH): metF (CHAN_08425).
- Propanoyl-CoA => Propenoyl-CoA. Propanoyl-CoA + Oxygen <=> Propenoyl-CoA + Hydrogen peroxide (R12356, EC 1.3.3.6). Catalysed by acyl-CoA oxidase: acrC1 (CHAN_00420).
- 3-Oxopropanoate => Acetyl-CoA. 3-Oxopropanoate + CoA + NAD+ <=> Acetyl-CoA + CO2 + NADH + H+ (R00705, EC 1.2.1.18, 1.2.1.27). Catalysed by malonate-semialdehyde dehydrogenase (acetylating) / methylmalonate-semialdehyde dehydrogenase: mmsA1 (CHAN_03955), mmsA2 (CHAN_11550).
- 3-Oxopropanoate => Acetyl-CoA. 3-Oxopropanoate + CoA + NADP+ <=> Acetyl-CoA + CO2 + NADPH + H+ (R00706, EC 1.2.1.18). Catalysed by malonate-semialdehyde dehydrogenase (acetylating) / methylmalonate-semialdehyde dehydrogenase: mmsA1, mmsA2.
- Glycerone => Glycerone phosphate. ATP + Glycerone <=> ADP + Glycerone phosphate (R01011, EC 2.7.1.29). Catalysed by triose/dihydroxyacetone kinase / FAD-AMP lyase (cyclizing): dhaK (CHAN_12315).
- D-Ribose 5-phosphate <=> 5-Phospho-alpha-D-ribose 1-diphosphate. ATP + D-Ribose 5-phosphate <=> AMP + 5-Phospho-alpha-D-ribose 1-diphosphate (R01049, EC 2.7.6.1). Catalysed by ribose-phosphate pyrophosphokinase: prs (CHAN_10505).
- Pyruvate => Acetyl-CoA. Pyruvate + CoA + NAD+ <=> Acetyl-CoA + CO2 + NADH + H+ (R00209, EC 1.2.1.104). Catalysed by pyruvate dehydrogenase E1 component: aceE (CHAN_09310); dihydrolipoyl dehydrogenase: lpd; pyruvate dehydrogenase E2 component (dihydrolipoyllysine-residue acetyltransferase): aceF (CHAN_08925).
- Butanoyl-CoA => Crotonoyl-CoA. Butanoyl-CoA + FAD <=> FADH2 + Crotonoyl-CoA (R01175, EC 1.3.3.6). Catalysed by acyl-CoA oxidase: acrC1.
- (S)-3-Hydroxybutanoyl-CoA <=> Acetoacetyl-CoA. (S)-3-Hydroxybutanoyl-CoA + NADP+ <=> Acetoacetyl-CoA + NADPH + H+ (R01976, EC 1.1.1.157). Catalysed by 3-hydroxybutyryl-CoA dehydrogenase: fadB2 (CHAN_09765).
- 2-Oxoglutarate => Succinyl-CoA. 2-Oxoglutarate + CoA + NAD+ <=> Succinyl-CoA + CO2 + NADH + H+ (R08549, EC 1.2.1.105). Catalysed by dihydrolipoyl dehydrogenase: lpd; multifunctional 2-oxoglutarate metabolism enzyme: odhA.
- alpha-D-Glucose 6-phosphate <=> beta-D-Fructose 6-phosphate (R02740, EC 5.3.1.9). Catalysed by glucose-6-phosphate isomerase: pgi.
- L-Serine => Ammonia + Pyruvate. L-Serine <=> Pyruvate + Ammonia (R00220, EC 4.3.1.17, 4.3.1.19). Catalysed by L-serine dehydratase: sdaB (CHAN_06475); threonine dehydratase: ilvA (CHAN_08240).
- D-Gluconic acid => 6-Phospho-D-gluconate. ATP + D-Gluconic acid <=> ADP + 6-Phospho-D-gluconate (R01737, EC 2.7.1.12). Catalysed by gluconokinase: gntK (CHAN_13400).

Name of this pathway: Carbon metabolism - Corynebacterium hansenii
KEGG pathway chan01200
Class: Pathway map

Carbon metabolism is the most basic aspect of life. This map presents an overall view of central carbon metabolism, where the number of carbons is shown for each compound denoted by a circle, excluding a cofactor (CoA, CoM, THF, or THMPT) that is replaced by an asterisk. The map contains carbon utilization pathways of glycolysis (map00010), pentose phosphate pathway (map00030), and citrate cycle (map00020), and six known carbon fixation pathways (map00710 and map00720) as well as some pathways of methane metabolism (map00680). The six carbon fixation pathways are: (1) reductive pentose phosphate cycle (Calvin cycle) in plants and cyanobacteria that perform oxygenic photosynthesis, (2) reductive citrate cycle in photosynthetic green sulfur bacteria and some chemolithoautotrophs, (3) 3-hydroxypropionate bi-cycle in photosynthetic green nonsulfur bacteria, two variants of 4-hydroxybutyrate pathways in Crenarchaeota called (4) hydroxypropionate-hydroxybutyrate cycle and (5) dicarboxylate-hydroxybutyrate cycle, and (6) reductive acetyl-CoA pathway in methanogenic bacteria.

[Modules complete in this genome]
- Serine biosynthesis, glycerate-3P => serine (M00020)
- Cysteine biosynthesis, serine => cysteine (M00021)
- Citrate cycle, first carbon oxidation, oxaloacetate => 2-oxoglutarate (M00010)
- Citrate cycle, second carbon oxidation, 2-oxoglutarate => oxaloacetate (M00011)
- Glyoxylate cycle (M00012)
- Glycolysis, core module involving three-carbon compounds (M00002)
- Pentose phosphate pathway (Pentose phosphate cycle) (M00004)
- PRPP biosynthesis, ribose-5P => PRPP (M00005)
- Pentose phosphate pathway, oxidative phase, glucose-6P => ribulose-5P (M00006)
- Glycolysis (Embden-Meyerhof pathway), glucose => pyruvate (M00001)
- Pentose phosphate pathway, non-oxidative phase, fructose-6P => ribose-5P (M00007)
- Citrate cycle (TCA cycle, Krebs cycle) (M00009)
- Propanoyl-CoA metabolism, propanoyl-CoA => succinyl-CoA (M00741)
- Glycine cleavage system (M00621)
- Phosphate acetyltransferase-acetate kinase pathway, acetyl-CoA => acetate (M00579)
- CAM (Crassulacean acid metabolism), dark (M00168)
- Pyruvate oxidation, pyruvate => acetyl-CoA (M00307)
- Methylcitrate cycle (M00982)
